Organism: Mus musculus
Category: Metabolite Pathway / Metabolic

Summary
A triglyceride (TG, triacylglycerol, TAG, or triacylglyceride) is an ester derived from glycerol and three fatty acids. Triglycerides are the main constituents of body fat in humans and other animals, as well as vegetable fat. They are also present in the blood to enable the bidirectional transference of adipose fat and blood glucose from the liver, and are a major component of human skin oils. (Wikipedia) De novo biosynthesis of triglycerides is also known as the phosphatidic acid pathway, and it is mainly associated with the liver and adipose tissue. All membrane-localized enzymes are coloured dark green in the image. First, dihydroxyacetone phosphate (or glycerone phosphate) from glycolysis is used by the cytosolic enzyme glycerol-3-phosphate dehydrogenase [NAD(+)] to synthesize sn-glycerol 3-phosphate. Second, the mitochondrial outer membrane enzyme glycerol-3-phosphate acyltransferase esterifies an acyl-group to the sn-1 position of sn-glycerol 3-phosphate to form 1-acyl-sn-glycerol 3-phosphate (lysophosphatidic acid or LPA). The next three steps are localized to the endoplasmic reticulum membrane. The enzyme 1-acyl-sn-glycerol-3-phosphate acyltransferase converts LPA into phosphatidic acid (1,2-diacyl-sn-glycerol 3-phosphate) by esterifying an acyl-group to the sn-2 position of the glycerol backbone. Next, magnesium-dependent phosphatidate phosphatase catalyzes the conversion of phosphatidic acid into diacylglycerol. Last, the enzyme diacylglycerol O-acyltransferase synthesizes triacylglycerol from diacylglycerol and a fatty acyl-CoA.

Proteins
Glycerol-3-phosphate dehydrogenase [NAD(+)], cytoplasmic (Gpd1, P13707); Glycerol-3-phosphate dehydrogenase [NAD(+)], cytoplasmic (Gpd1, Q5DTS5); Glycerol-3-phosphate acyltransferase; 1-acyl-sn-glycerol-3-phosphate acyltransferase

Genes in the diagram
Gpam, Agpat1, Lpin1, Dgat1

Metabolites
Coenzyme A; DG(18:1(9Z)/22:6(4Z,7Z,10Z,13Z,16Z,19Z)/0:0); Dihydroxyacetone phosphate; Docosahexaenoyl-CoA; Eicosapentaenoyl-CoA; Glycerol 3-phosphate; Hydrogen Ion; LysoPA(18:1(9Z)/0:0); NAD; NADH; Oleoyl-CoA; PA(18:1(9Z)/22:6(4Z,7Z,10Z,13Z,16Z,19Z)); Phosphate; TG(18:1(9Z)/22:6(4Z,7Z,10Z,13Z,16Z,19Z)/20:5(5Z,8Z,11Z,14Z,17Z)); Water

Reactions among these elements
1. Dihydroxyacetone phosphate + NADH => Glycerol 3-phosphate + NAD; catalysed by Glycerol-3-phosphate dehydrogenase [NAD(+)], cytoplasmic (Gpd1)
2. Oleoyl-CoA + Glycerol 3-phosphate => Coenzyme A + LysoPA(18:1(9Z)/0:0); catalysed by Glycerol-3-phosphate acyltransferase (Gpam), glycerol-3-phosphate acyltransferase
3. LysoPA(18:1(9Z)/0:0) + Docosahexaenoyl-CoA => Coenzyme A + PA(18:1(9Z)/22:6(4Z,7Z,10Z,13Z,16Z,19Z)); catalysed by 1-Acyl-sn-glycerol-3-phosphate acyltransferase (Agpat2)
4. PA(18:1(9Z)/22:6(4Z,7Z,10Z,13Z,16Z,19Z)) + Water => DG(18:1(9Z)/22:6(4Z,7Z,10Z,13Z,16Z,19Z)/0:0) + Phosphate; catalysed by Phosphatidate phosphatase (Lpin1)
5. DG(18:1(9Z)/22:6(4Z,7Z,10Z,13Z,16Z,19Z)/0:0) + Eicosapentaenoyl-CoA => TG(18:1(9Z)/22:6(4Z,7Z,10Z,13Z,16Z,19Z)/20:5(5Z,8Z,11Z,14Z,17Z)) + Coenzyme A; catalysed by Diacylglycerol O-acyltransferase

References
PMID 3027100, PMID 3755721, PMID 3015943, PMID 1721057, PMID 16682971, PMID 16141072, PMID 9299423, PMID 14656967, PMID 15367102, PMID 11792863, PMID 11138012, PMID 9789033

Pathway: De Novo Triacylglycerol Biosynthesis TG(18:1(9Z)/22:6(4Z,7Z,10Z,13Z,16Z,19Z)/20:5(5Z,8Z,11Z,14Z,17Z)) (SMP0136084)